De Novo Triacylglycerol Biosynthesis TG(18:1(11Z)/18:4(6Z,9Z,12Z,15Z)/18:3(6Z,9Z,12Z)) (SMP0135757)

Organism: Mus musculus
Category: Metabolite Pathway / Metabolic

Description
A triglyceride (TG, triacylglycerol, TAG, or triacylglyceride) is an ester derived from glycerol and three fatty acids. Triglycerides are the main constituents of body fat in humans and other animals, as well as vegetable fat. They are also present in the blood to enable the bidirectional transference of adipose fat and blood glucose from the liver, and are a major component of human skin oils. (Wikipedia) De novo biosynthesis of triglycerides is also known as the phosphatidic acid pathway, and it is mainly associated with the liver and adipose tissue. All membrane-localized enzymes are coloured dark green in the image. First, dihydroxyacetone phosphate (or glycerone phosphate) from glycolysis is used by the cytosolic enzyme glycerol-3-phosphate dehydrogenase [NAD(+)] to synthesize sn-glycerol 3-phosphate. Second, the mitochondrial outer membrane enzyme glycerol-3-phosphate acyltransferase esterifies an acyl-group to the sn-1 position of sn-glycerol 3-phosphate to form 1-acyl-sn-glycerol 3-phosphate (lysophosphatidic acid or LPA). The next three steps are localized to the endoplasmic reticulum membrane. The enzyme 1-acyl-sn-glycerol-3-phosphate acyltransferase converts LPA into phosphatidic acid (1,2-diacyl-sn-glycerol 3-phosphate) by esterifying an acyl-group to the sn-2 position of the glycerol backbone. Next, magnesium-dependent phosphatidate phosphatase catalyzes the conversion of phosphatidic acid into diacylglycerol. Last, the enzyme diacylglycerol O-acyltransferase synthesizes triacylglycerol from diacylglycerol and a fatty acyl-CoA.

Proteins
Glycerol-3-phosphate dehydrogenase [NAD(+)], cytoplasmic (Gpd1, P13707); Glycerol-3-phosphate dehydrogenase [NAD(+)], cytoplasmic (Gpd1, Q5DTS5); Glycerol-3-phosphate acyltransferase; 1-acyl-sn-glycerol-3-phosphate acyltransferase

Genes in the diagram
Gpam, Agpat1, Lpin1, Dgat1

Metabolites
cis-Vaccenoyl-CoA; Coenzyme A; DG(18:1(11Z)/18:4(6Z,9Z,12Z,15Z)/0:0); Dihydroxyacetone phosphate; Glycerol 3-phosphate; Hydrogen Ion; LysoPA(18:1(11Z)/0:0); NAD; NADH; PA(18:1(11Z)/18:4(6Z,9Z,12Z,15Z)); Phosphate; Stearidonoyl-CoA; TG(18:1(11Z)/18:4(6Z,9Z,12Z,15Z)/18:3(6Z,9Z,12Z)); Water; γ-Linolenoyl-CoA

Reactions among these elements
1. Dihydroxyacetone phosphate + NADH => Glycerol 3-phosphate + NAD; enzyme: Glycerol-3-phosphate dehydrogenase [NAD(+)], cytoplasmic (Gpd1)
2. cis-Vaccenoyl-CoA + Glycerol 3-phosphate => Coenzyme A + LysoPA(18:1(11Z)/0:0); enzyme: Glycerol-3-phosphate acyltransferase (Gpam), glycerol-3-phosphate acyltransferase
3. LysoPA(18:1(11Z)/0:0) + Stearidonoyl-CoA => Coenzyme A + PA(18:1(11Z)/18:4(6Z,9Z,12Z,15Z)); enzyme: 1-Acyl-sn-glycerol-3-phosphate acyltransferase (Agpat2)
4. PA(18:1(11Z)/18:4(6Z,9Z,12Z,15Z)) + Water => DG(18:1(11Z)/18:4(6Z,9Z,12Z,15Z)/0:0) + Phosphate; enzyme: Phosphatidate phosphatase (Lpin1)
5. DG(18:1(11Z)/18:4(6Z,9Z,12Z,15Z)/0:0) + γ-Linolenoyl-CoA => TG(18:1(11Z)/18:4(6Z,9Z,12Z,15Z)/18:3(6Z,9Z,12Z)) + Coenzyme A; enzyme: Diacylglycerol O-acyltransferase

References
PMID 3027100, PMID 3755721, PMID 3015943, PMID 1721057, PMID 16682971, PMID 16141072, PMID 9299423, PMID 14656967, PMID 15367102, PMID 11792863, PMID 11138012, PMID 9789033